Path2Models BMID000000140582: Novobiocin biosynthesis
Organism: Acetobacterium woodii (strain ATCC 29683 / DSM 1030 / JCM 2381 / KCTC 1655)
2 reactions and 5 genes.
The model assigns no subsystems; reactions are grouped by the KEGG pathway of their KEGG reaction, so a group may be only a fragment of its pathway. Arrows are two-way because the pipeline did not curate directions.

1. L-tyrosine:2-oxoglutarate aminotransferase (MNXR32524_i), EC 2.6.1.1, 2.6.1.5, 2.6.1.57, 2.6.1.9
   2-oxoglutarate + L-tyrosine zwitterion <-> 3-(4-hydroxyphenyl)pyruvate + L-glutamate  (intracellular)
   Genes: Awo_c08010 or Awo_c22220 or Awo_c13670
   KEGG R00734

2. Prephenate:NAD+ oxidoreductase(decarboxylating) (MNXR4402_i), EC 1.3.1.12, 1.3.1.43, 1.3.1.52
   prephenate + NAD(+) <-> NADH(2-) + CO(2) + 3-(4-hydroxyphenyl)pyruvate  (intracellular)
   Genes: Awo_c06010 or MetaCyc_GI4Q_600_MONOMER
   KEGG R01728

Genes: Awo_c08010, Awo_c22220, Awo_c13670, Awo_c06010, MetaCyc_GI4Q_600_MONOMER